# Metabolic pathways - Cephus cinctus (wheat stem sawfly) (part 4 of 9)
KEGG pathway ccin01100
Organism: Cephus cinctus (wheat stem sawfly) (Eukaryotes > Animals > Insects > Hymenoptera)
Projected from a reference pathway through KEGG orthologs, so not all of it need apply to this organism.

## Tetrahydrofolate biosynthesis, GTP => THF (module M00126, partly present)
3. 2,5-Diaminopyrimidine nucleoside triphosphate <=> 2,5-Diamino-6-(5'-triphosphoryl-3',4'-trihydroxy-2'-oxopentyl)-amino-4-oxopyrimidine (R05048, EC 3.5.4.16). Catalysed by GTP cyclohydrolase IA: Pu.
4. 2,5-Diamino-6-(5'-triphosphoryl-3',4'-trihydroxy-2'-oxopentyl)-amino-4-oxopyrimidine <=> 7,8-Dihydroneopterin 3'-triphosphate. 7,8-Dihydroneopterin 3'-triphosphate + H2O <=> 2,5-Diamino-6-(5'-triphosphoryl-3',4'-trihydroxy-2'-oxopentyl)-amino-4-oxopyrimidine (R04639, EC 3.5.4.16). Catalysed by GTP cyclohydrolase IA: Pu.
5. 7,8-Dihydroneopterin 3'-triphosphate <=> Dihydroneopterin phosphate. Reaction R04638. No gene is listed for this step.
6. Dihydroneopterin phosphate <=> 7,8-Dihydroneopterin. Reaction R04621. No gene is listed for this step.
  Alternative to steps 5-6: 7,8-Dihydroneopterin 3'-triphosphate <=> 7,8-Dihydroneopterin. 7,8-Dihydroneopterin 3'-triphosphate + 3 H2O <=> 7,8-Dihydroneopterin + 3 Orthophosphate (R04620, EC 3.1.3.1). Catalysed by alkaline phosphatase: Alp12 (107268035), 107272786, 107274177, 112493610.
7. 7,8-Dihydroneopterin <=> 6-(Hydroxymethyl)-7,8-dihydropterin. Reaction R03504. No gene is listed for this step.
8. 6-(Hydroxymethyl)-7,8-dihydropterin <=> 6-Hydroxymethyl-7,8-dihydropterin diphosphate. Reaction R03503. No gene is listed for this step.
9. From the product of step 7: 6-(Hydroxymethyl)-7,8-dihydropterin <=> Dihydropteroate. Reaction R03066. No gene is listed for this step.
10. From the product of step 8: 6-Hydroxymethyl-7,8-dihydropterin diphosphate <=> Dihydropteroate. Reaction R03067. No gene is listed for this step.
11. Dihydropteroate <=> Dihydrofolate. ATP + Dihydropteroate + L-Glutamate <=> ADP + Orthophosphate + Dihydrofolate (R02237, EC 6.3.2.17). Catalysed by folylpolyglutamate synthase: Fpgs1 (107272809).
12. Dihydrofolate <=> Tetrahydrofolate. Tetrahydrofolate + NAD+ <=> Dihydrofolate + NADH + H+ (R00936, EC 1.5.1.3). Catalysed by dihydrofolate reductase: Dhfr (107274619). Alternatively: Tetrahydrofolate + NADP+ <=> Dihydrofolate + NADPH + H+ (R00939, EC 1.5.1.3). Catalysed by dihydrofolate reductase: Dhfr.

## Methionine salvage pathway (module M00034, partly present)
1. L-Methionine <=> S-Adenosyl-L-methionine. Reaction R00177 (Sam-S), as in step 1 of module M00035.
2. S-Adenosyl-L-methionine <=> S-Adenosylmethioninamine. S-Adenosyl-L-methionine + H+ <=> S-Adenosylmethioninamine + CO2 (R00178, EC 4.1.1.50). Catalysed by S-adenosylmethionine decarboxylase: SamDC (107271936).
3. S-Adenosylmethioninamine <=> 5'-Methylthioadenosine. S-Adenosylmethioninamine + Putrescine <=> 5'-Methylthioadenosine + Spermidine (R01920, EC 2.5.1.16). Catalysed by spermidine synthase: SpdS (107268939).
4. 5'-Methylthioadenosine <=> 5-Methylthio-D-ribose. Reaction R01401. No gene is listed for this step.
5. 5-Methylthio-D-ribose <=> S-Methyl-5-thio-D-ribose 1-phosphate. Reaction R04143. No gene is listed for this step.
  Alternative to steps 4-5: 5'-Methylthioadenosine <=> S-Methyl-5-thio-D-ribose 1-phosphate. 5'-Methylthioadenosine + Orthophosphate <=> Adenine + S-Methyl-5-thio-D-ribose 1-phosphate (R01402, EC 2.4.2.28). Catalysed by 5'-methylthioadenosine phosphorylase: 107262875.
6. S-Methyl-5-thio-D-ribose 1-phosphate <=> S-Methyl-5-thio-D-ribulose 1-phosphate (R04420, EC 5.3.1.23). Catalysed by methylthioribose-1-phosphate isomerase: 107273022.
7. S-Methyl-5-thio-D-ribulose 1-phosphate <=> 2,3-Diketo-5-methylthiopentyl-1-phosphate. S-Methyl-5-thio-D-ribulose 1-phosphate <=> 2,3-Diketo-5-methylthiopentyl-1-phosphate + H2O (R07392, EC 4.2.1.109). Catalysed by methylthioribulose-1-phosphate dehydratase: 107269811.
8. 2,3-Diketo-5-methylthiopentyl-1-phosphate <=> 2-Hydroxy-3-keto-5-methylthiopentenyl-1-phosphate. Reaction R07393. No gene is listed for this step.
9. 2-Hydroxy-3-keto-5-methylthiopentenyl-1-phosphate <=> 1,2-Dihydroxy-5-(methylthio)pent-1-en-3-one. Reaction R07394. No gene is listed for this step.
10. 1,2-Dihydroxy-5-(methylthio)pent-1-en-3-one <=> 4-Methylthio-2-oxobutanoic acid. 1,2-Dihydroxy-5-(methylthio)pent-1-en-3-one + Oxygen <=> 4-Methylthio-2-oxobutanoic acid + Formate (R07364, EC 1.13.11.54). Catalysed by 1,2-dihydroxy-3-keto-5-methylthiopentene dioxygenase: Adi1 (107274824).
11. 4-Methylthio-2-oxobutanoic acid <=> L-Methionine. 4-Methylthio-2-oxobutanoic acid + L-Glutamate <=> L-Methionine + 2-Oxoglutarate (R07396, EC 2.6.1.5). Catalysed by tyrosine aminotransferase: Tat.

## Heparan sulfate degradation (module M00078, partly present)
1. Heparan sulfate <=> (GlcA)2 (GlcN)1 (GlcNAc)1 (LIdoA)1 (S)4. Heparan sulfate + H2O <=> Heparan sulfate + G13034 (R07811, EC 3.2.1.166). Catalysed by heparanase: 107263116.
2. (GlcA)2 (GlcN)1 (GlcNAc)1 (LIdoA)1 (S)4 <=> (GlcA)2 (GlcN)1 (GlcNAc)1 (LIdoA)1 (S)3. G13034 + H2O <=> G13035 + Sulfate (R07812, EC 3.1.6.13). Catalysed by iduronate 2-sulfatase: Ids (107268146).
3. (GlcA)2 (GlcN)1 (GlcNAc)1 (LIdoA)1 (S)3 <=> (GlcA)2 (GlcN)1 (GlcNAc)1 (S)3. Reaction R07813. No gene is listed for this step.
4. (GlcA)2 (GlcN)1 (GlcNAc)1 (S)3 <=> (GlcA)2 (GlcN)1 (GlcNAc)1 (S)2. G13036 + H2O <=> G13037 + Sulfate (R07814, EC 3.10.1.1). Catalysed by N-sulfoglucosamine sulfohydrolase: Sgsh (107264631).
5. (GlcA)2 (GlcN)1 (GlcNAc)1 (S)2 <=> (GlcA)2 (GlcNAc)2 (S)2. Acetyl-CoA + G13037 <=> CoA + G13038 (R07815, EC 2.3.1.78). Catalysed by heparan-alpha-glucosaminide N-acetyltransferase: 107265228, 107273128.
6. (GlcA)2 (GlcNAc)2 (S)2 <=> (GlcA)2 (GlcNAc)1 (S)2. G13038 + H2O <=> G13039 + N-Acetyl-D-glucosamine (R07816, EC 3.2.1.50). Catalysed by alpha-N-acetylglucosaminidase: Naglu (107266749).
7. (GlcA)2 (GlcNAc)1 (S)2 <=> (GlcA)2 (GlcNAc)1 (S)1. Reaction R07817. No gene is listed for this step.
8. (GlcA)2 (GlcNAc)1 (S)1 <=> (GlcA)1 (GlcNAc)1 (S)1. G13040 + H2O <=> G09660 + D-Glucuronate (R07818, EC 3.2.1.31). Catalysed by beta-glucuronidase: 107268791.
9. (GlcA)1 (GlcNAc)1 (S)1 <=> (GlcA)1 (GlcNAc)1. G09660 + H2O <=> G02632 + Sulfate (R07819, EC 3.1.6.14). Catalysed by N-acetylglucosamine-6-sulfatase: 107264804.

## Ubiquinone biosynthesis, eukaryotes, 4-hydroxybenzoate + polyprenyl-PP => ubiquinone (module M00128, partly present)
1. 4-Hydroxybenzoate + all-trans-Polyprenyl diphosphate <=> 4-Hydroxy-3-polyprenylbenzoate. all-trans-Polyprenyl diphosphate + 4-Hydroxybenzoate <=> 4-Hydroxy-3-polyprenylbenzoate + Diphosphate (R05000, EC 2.5.1.39). Catalysed by 4-hydroxybenzoate polyprenyltransferase: Coq2 (107270279).
2. 4-Hydroxy-3-polyprenylbenzoate <=> 3,4-Dihydroxy-5-polyprenylbenzoate. 4-Hydroxy-3-polyprenylbenzoate + 2 Reduced [2Fe-2S] ferredoxin + Oxygen + 2 H+ <=> 3,4-Dihydroxy-5-polyprenylbenzoate + 2 Oxidized [2Fe-2S] ferredoxin + H2O (R08770, EC 1.14.15.45). Catalysed by 4-hydroxy-3-polyprenylbenzoate 5-hydroxylase / 2-methoxy-6-polyprenylphenol 4-hydroxylase: Coq6 (112494071).
3. 3,4-Dihydroxy-5-polyprenylbenzoate <=> 3-Methoxy-4-hydroxy-5-polyprenylbenzoate. 3,4-Dihydroxy-5-polyprenylbenzoate + S-Adenosyl-L-methionine <=> 3-Methoxy-4-hydroxy-5-polyprenylbenzoate + S-Adenosyl-L-homocysteine (R08771, EC 2.1.1.114). Catalysed by polyprenyldihydroxybenzoate methyltransferase / 3-demethylubiquinol 3-O-methyltransferase: Coq3 (107268888).
4. 3-Methoxy-4-hydroxy-5-polyprenylbenzoate <=> 2-Polyprenyl-6-methoxyphenol. Reaction R08772. No gene is listed for this step.
5. 2-Polyprenyl-6-methoxyphenol <=> 2-Methoxy-6-all-trans-polyprenyl-1,4-benzoquinol. 2-Polyprenyl-6-methoxyphenol + 2 Reduced [2Fe-2S] ferredoxin + Oxygen + 2 H+ <=> 2-Methoxy-6-all-trans-polyprenyl-1,4-benzoquinol + 2 Oxidized [2Fe-2S] ferredoxin + H2O (R13426, EC 1.14.15.46). Catalysed by 4-hydroxy-3-polyprenylbenzoate 5-hydroxylase / 2-methoxy-6-polyprenylphenol 4-hydroxylase: Coq6.
6. 2-Methoxy-6-all-trans-polyprenyl-1,4-benzoquinol <=> 5-Methoxy-2-methyl-3-(all-trans-polyprenyl)benzene-1,4-diol. S-Adenosyl-L-methionine + 2-Methoxy-6-all-trans-polyprenyl-1,4-benzoquinol <=> S-Adenosyl-L-homocysteine + 5-Methoxy-2-methyl-3-(all-trans-polyprenyl)benzene-1,4-diol (R09737, EC 2.1.1.201). Catalysed by 2-methoxy-6-polyprenyl-1,4-benzoquinol methylase: Coq5 (107266620).
7. 5-Methoxy-2-methyl-3-(all-trans-polyprenyl)benzene-1,4-diol => 2-Polyprenyl-3-methyl-6-methoxy-1,4-benzoquinone. Reaction R13456. No gene is listed for this step.
8. 2-Polyprenyl-3-methyl-6-methoxy-1,4-benzoquinone <=> 2-Polyprenyl-3-methyl-5-hydroxy-6-methoxy-1,4-benzoquinone. 2-Polyprenyl-3-methyl-6-methoxy-1,4-benzoquinone + NADH + Oxygen <=> 2-Polyprenyl-3-methyl-5-hydroxy-6-methoxy-1,4-benzoquinone + NAD+ + H2O (R13408, EC 1.14.13.253). Catalysed by 3-demethoxyubiquinone 3-hydroxylase (NADH): Coq7 (107264013).
9. 2-Polyprenyl-3-methyl-5-hydroxy-6-methoxy-1,4-benzoquinone <=> Ubiquinone. 2-Polyprenyl-3-methyl-5-hydroxy-6-methoxy-1,4-benzoquinone + S-Adenosyl-L-methionine <=> Ubiquinone + S-Adenosyl-L-homocysteine (R08781, EC 2.1.1.64). Catalysed by polyprenyldihydroxybenzoate methyltransferase / 3-demethylubiquinol 3-O-methyltransferase: Coq3.

## De novo pyrimidine biosynthesis, glutamine (+ PRPP) => UMP (module M00051, partly present)
1. L-Glutamine <=> Carbamoyl phosphate. 2 ATP + L-Glutamine + HCO3- + H2O <=> 2 ADP + Orthophosphate + L-Glutamate + Carbamoyl phosphate (R00575, EC 6.3.5.5). Catalysed by carbamoyl-phosphate synthase / aspartate carbamoyltransferase / dihydroorotase: rudimentary (107272441).
2. Carbamoyl phosphate <=> N-Carbamoyl-L-aspartate. Carbamoyl phosphate + L-Aspartate <=> Orthophosphate + N-Carbamoyl-L-aspartate (R01397, EC 2.1.3.2). Catalysed by carbamoyl-phosphate synthase / aspartate carbamoyltransferase / dihydroorotase: rudimentary.
3. N-Carbamoyl-L-aspartate <=> (S)-Dihydroorotate. (S)-Dihydroorotate + H2O <=> N-Carbamoyl-L-aspartate (R01993, EC 3.5.2.3). Catalysed by carbamoyl-phosphate synthase / aspartate carbamoyltransferase / dihydroorotase: rudimentary.
4. (S)-Dihydroorotate <=> Orotate. (S)-Dihydroorotate + Quinone <=> Orotate + Hydroquinone (R01868, EC 1.3.5.2). Catalysed by dihydroorotate dehydrogenase: Dhod (107273088).
5. Orotate + 5-Phospho-alpha-D-ribose 1-diphosphate <=> Orotidine 5'-phosphate. Orotidine 5'-phosphate + Diphosphate <=> Orotate + 5-Phospho-alpha-D-ribose 1-diphosphate (R01870, EC 2.4.2.10). Catalysed by uridine monophosphate synthetase: r-l (107268437).
6. Orotidine 5'-phosphate <=> UMP. Orotidine 5'-phosphate <=> UMP + CO2 (R00965, EC 4.1.1.23). Catalysed by uridine monophosphate synthetase: r-l.

## C5 isoprenoid biosynthesis, mevalonate pathway (module M00095, partly present)
1. Acetyl-CoA <=> Acetoacetyl-CoA. Reaction R00238 (Acat1, Acat2, yip2, Mtpbeta), as in step 28 of module M00087.
2. Acetoacetyl-CoA + Acetyl-CoA <=> (S)-3-Hydroxy-3-methylglutaryl-CoA. (S)-3-Hydroxy-3-methylglutaryl-CoA + CoA <=> Acetyl-CoA + H2O + Acetoacetyl-CoA (R01978, EC 2.3.3.10). Catalysed by hydroxymethylglutaryl-CoA synthase: Hmgs (107267013).
3. (S)-3-Hydroxy-3-methylglutaryl-CoA <=> (R)-Mevalonate. (R)-Mevalonate + CoA + 2 NADP+ <=> (S)-3-Hydroxy-3-methylglutaryl-CoA + 2 NADPH + 2 H+ (R02082, EC 1.1.1.34). Catalysed by hydroxymethylglutaryl-CoA reductase (NADPH): Hmgcr (107270502).
4. (R)-Mevalonate <=> (R)-5-Phosphomevalonate. Reaction R02245. No gene is listed for this step.
5. (R)-5-Phosphomevalonate <=> (R)-5-Diphosphomevalonate. ATP + (R)-5-Phosphomevalonate <=> ADP + (R)-5-Diphosphomevalonate (R03245, EC 2.7.4.2). Catalysed by phosphomevalonate kinase: 107267227, 107271039.
6. (R)-5-Diphosphomevalonate <=> Isopentenyl diphosphate. ATP + (R)-5-Diphosphomevalonate <=> ADP + Orthophosphate + Isopentenyl diphosphate + CO2 (R01121, EC 4.1.1.33). Catalysed by diphosphomevalonate decarboxylase: Mvd (107272092).
7. Isopentenyl diphosphate <=> Dimethylallyl diphosphate (R01123, EC 5.3.3.2). Catalysed by isopentenyl-diphosphate Delta-isomerase: Idi (107265850).

## Purine degradation, xanthine => urea (module M00546, partly present)
1. Xanthine <=> Urate. Reaction R02103 (107269143, ry), as in step 7 of module M00958. Alternatively: Reaction R02107 (107269143, ry), as in step 7 of module M00958.
2. Urate <=> 5-Hydroxyisourate. Urate + Oxygen + H2O <=> 5-Hydroxyisourate + Hydrogen peroxide (R02106, EC 1.7.3.3). Catalysed by urate oxidase: 107266172.
3. 5-Hydroxyisourate <=> 5-Hydroxy-2-oxo-4-ureido-2,5-dihydro-1H-imidazole-5-carboxylate. Reaction R06601. No gene is listed for this step.
4. 5-Hydroxy-2-oxo-4-ureido-2,5-dihydro-1H-imidazole-5-carboxylate <=> (S)-Allantoin. 5-Hydroxy-2-oxo-4-ureido-2,5-dihydro-1H-imidazole-5-carboxylate <=> (S)-Allantoin + CO2 (R06604, EC 4.1.1.97). Catalysed by 2-oxo-4-hydroxy-4-carboxy-5-ureidoimidazoline decarboxylase: 107272922.
5. (S)-Allantoin <=> Allantoate. (S)-Allantoin + H2O <=> Allantoate (R02425, EC 3.5.2.5). Catalysed by allantoinase: 107271495.
6. Allantoate <=> Urea. Allantoate + H2O <=> (S)-Ureidoglycolate + Urea (R02422, EC 3.5.3.4). Catalysed by allantoicase: 107263133.

## beta-Oxidation, peroxisome, tri/dihydroxycholestanoyl-CoA => choloyl/chenodeoxycholoyl-CoA (module M00862, partly present)
1. (25S)-3alpha,7alpha,12alpha-Trihydroxy-5beta-cholestan-26-oyl-CoA <=> (24E)-3alpha,7alpha,12alpha-Trihydroxy-5beta-cholest-24-enoyl-CoA. Reaction R08735. No gene is listed for this step.
2. (24E)-3alpha,7alpha,12alpha-Trihydroxy-5beta-cholest-24-enoyl-CoA <=> (24R,25R)-3alpha,7alpha,12alpha,24-Tetrahydroxy-5beta-cholestanoyl-CoA. (24R,25R)-3alpha,7alpha,12alpha,24-Tetrahydroxy-5beta-cholestanoyl-CoA <=> (24E)-3alpha,7alpha,12alpha-Trihydroxy-5beta-cholest-24-enoyl-CoA + H2O (R04813, EC 4.2.1.107). Catalysed by (3R)-3-hydroxyacyl-CoA dehydrogenase / 3a,7a,12a-trihydroxy-5b-cholest-24-enoyl-CoA hydratase / enoyl-CoA hydratase 2: Mfe2.
3. (24R,25R)-3alpha,7alpha,12alpha,24-Tetrahydroxy-5beta-cholestanoyl-CoA <=> 3alpha,7alpha,12alpha-Trihydroxy-5beta-24-oxocholestanoyl-CoA. (24R,25R)-3alpha,7alpha,12alpha,24-Tetrahydroxy-5beta-cholestanoyl-CoA + NAD+ <=> 3alpha,7alpha,12alpha-Trihydroxy-5beta-24-oxocholestanoyl-CoA + NADH + H+ (R04812, EC 1.1.1.-). Catalysed by (3R)-3-hydroxyacyl-CoA dehydrogenase / 3a,7a,12a-trihydroxy-5b-cholest-24-enoyl-CoA hydratase / enoyl-CoA hydratase 2: Mfe2.
4. 3alpha,7alpha,12alpha-Trihydroxy-5beta-24-oxocholestanoyl-CoA <=> Choloyl-CoA. Propanoyl-CoA + Choloyl-CoA <=> CoA + 3alpha,7alpha,12alpha-Trihydroxy-5beta-24-oxocholestanoyl-CoA (R03719, EC 2.3.1.176). Catalysed by sterol carrier protein 2: ScpX.
5. New starting compound: (25S)-3alpha,7alpha-Dihydroxy-5beta-cholestanoyl-CoA <=> (24E)-3alpha,7alpha-Dihydroxy-5beta-cholest-24-enoyl-CoA. Reaction R08740. No gene is listed for this step.
6. (24E)-3alpha,7alpha-Dihydroxy-5beta-cholest-24-enoyl-CoA <=> (24R,25R)-3alpha,7alpha,24-Trihydroxy-5beta-cholestanoyl-CoA. (24E)-3alpha,7alpha-Dihydroxy-5beta-cholest-24-enoyl-CoA + H2O <=> (24R,25R)-3alpha,7alpha,24-Trihydroxy-5beta-cholestanoyl-CoA (R04809, EC 4.2.1.107). Catalysed by (3R)-3-hydroxyacyl-CoA dehydrogenase / 3a,7a,12a-trihydroxy-5b-cholest-24-enoyl-CoA hydratase / enoyl-CoA hydratase 2: Mfe2.
7. (24R,25R)-3alpha,7alpha,24-Trihydroxy-5beta-cholestanoyl-CoA <=> 3alpha,7alpha-Dihydroxy-5beta-24-oxocholestanoyl-CoA. (24R,25R)-3alpha,7alpha,24-Trihydroxy-5beta-cholestanoyl-CoA + NAD+ <=> 3alpha,7alpha-Dihydroxy-5beta-24-oxocholestanoyl-CoA + NADH + H+ (R04810, EC 1.1.1.-). Catalysed by (3R)-3-hydroxyacyl-CoA dehydrogenase / 3a,7a,12a-trihydroxy-5b-cholest-24-enoyl-CoA hydratase / enoyl-CoA hydratase 2: Mfe2.
8. 3alpha,7alpha-Dihydroxy-5beta-24-oxocholestanoyl-CoA <=> Chenodeoxycholoyl-CoA. Propanoyl-CoA + Chenodeoxycholoyl-CoA <=> CoA + 3alpha,7alpha-Dihydroxy-5beta-24-oxocholestanoyl-CoA (R04811, EC 2.3.1.176). Catalysed by sterol carrier protein 2: ScpX.

## Heme biosynthesis, bacteria, glutamyl-tRNA => coproporphyrin III => heme (module M00926, partly present)
1. L-Glutamyl-tRNA(Glu) <=> (S)-4-Amino-5-oxopentanoate. Reaction R04109. No gene is listed for this step.
2. (S)-4-Amino-5-oxopentanoate <=> 5-Aminolevulinate. Reaction R02272. No gene is listed for this step.
3. 5-Aminolevulinate <=> Porphobilinogen. Reaction R00036 (Pbgs), as in step 2 of module M00868.
4. Porphobilinogen <=> Hydroxymethylbilane. Reaction R00084 (l(3)02640), as in step 3 of module M00868.
5. Hydroxymethylbilane <=> Uroporphyrinogen III. Reaction R03165 (Uros1), as in step 4 of module M00868.
6. Uroporphyrinogen III <=> Coproporphyrinogen III. Reaction R03197 (Urod), as in step 5 of module M00868.
7. Coproporphyrinogen III <=> Coproporphyrin III. Coproporphyrinogen III + 3 Oxygen <=> Coproporphyrin III + 3 Hydrogen peroxide (R04178, EC 1.3.3.15). Catalysed by protoporphyrinogen/coproporphyrinogen III oxidase: Ppox.
8. Coproporphyrin III <=> Fe-coproporphyrin III. Fe-coproporphyrin III + 2 H+ <=> Coproporphyrin III + Fe2+ (R11329, EC 4.99.1.9). Catalysed by protoporphyrin/coproporphyrin ferrochelatase: FeCH.
9. Fe-coproporphyrin III <=> Heme. Reaction R11522. No gene is listed for this step.

## Juvenile hormone biosynthesis, insects, farnesyl-PP => juvenile hormone III (module M01047, partly present)
1. trans,trans-Farnesyl diphosphate <=> (2E,6E)-Farnesol. Reaction R08144. No gene is listed for this step.
2. (2E,6E)-Farnesol <=> 2-trans,6-trans-Farnesal. (2E,6E)-Farnesol + NADP+ <=> 2-trans,6-trans-Farnesal + NADPH + H+ (R03264, EC 1.1.1.216). Catalysed by NADP+-dependent farnesol dehydrogenase: 107263265, 107266626, 107269646, 107270273, 112493608.
3. 2-trans,6-trans-Farnesal <=> Farnesoic acid. 2-trans,6-trans-Farnesal + NAD+ + H2O <=> Farnesoic acid + NADH + H+ (R08146, EC 1.2.1.3). Catalysed by aldehyde dehydrogenase (NAD+): 107270206, Aldh.
4. Farnesoic acid <=> Methyl farnesoate. Farnesoic acid + S-Adenosyl-L-methionine <=> Methyl farnesoate + S-Adenosyl-L-homocysteine (R08147, EC 2.1.1.325). Catalysed by juvenile hormone-III synthase: jhamt (107268125).
5. Methyl farnesoate <=> Juvenile hormone III. Methyl farnesoate + [Reduced NADPH---hemoprotein reductase] + Oxygen <=> Juvenile hormone III + [Oxidized NADPH---hemoprotein reductase] + H2O (R08148, EC 1.14.14.127). Catalysed by methyl farnesoate epoxidase / farnesoate epoxidase: 107269292, 107273413.
6. From the product of step 3: Farnesoic acid <=> Juvenile hormone III acid. Farnesoic acid + [Reduced NADPH---hemoprotein reductase] + Oxygen <=> Juvenile hormone III acid + [Oxidized NADPH---hemoprotein reductase] + H2O (R10925, EC 1.14.14.128). Catalysed by methyl farnesoate epoxidase / farnesoate epoxidase: 107269292, 107273413.
7. Juvenile hormone III acid <=> Juvenile hormone III. Juvenile hormone III acid + S-Adenosyl-L-methionine <=> Juvenile hormone III + S-Adenosyl-L-homocysteine (R08151, EC 2.1.1.325). Catalysed by juvenile hormone-III synthase: jhamt.

## N-glycan biosynthesis, complex type (module M00075, partly present)
1. (GlcNAc)3 (Man)5 (Asn)1 <=> (GlcNAc)3 (Man)3 (Asn)1. G00013 + 2 H2O <=> G00014 + 2 alpha-D-Mannose (R05984, EC 3.2.1.114). Catalysed by alpha-mannosidase II: alpha-Man-IIa (107264491).
2. (GlcNAc)3 (Man)3 (Asn)1 <=> (GlcNAc)4 (Man)3 (Asn)1. UDP-N-acetyl-D-glucosamine + G00014 <=> UDP + G00015 (R05985, EC 2.4.1.143). Catalysed by alpha-1,6-mannosyl-glycoprotein beta-1,2-N-acetylglucosaminyltransferase: Mgat2 (107275025).
3. (GlcNAc)4 (Man)3 (Asn)1 <=> (GlcNAc)5 (Man)3 (Asn)1. UDP-N-acetyl-D-glucosamine + G00015 <=> UDP + G00019 (R05986, EC 2.4.1.144). Catalysed by beta-1,4-mannosyl-glycoprotein beta-1,4-N-acetylglucosaminyltransferase: Mgat3 (107270573).
4. From the product of step 2: (GlcNAc)4 (Man)3 (Asn)1 <=> (GlcNAc)5 (Man)3 (Asn)1. UDP-N-acetyl-D-glucosamine + G00015 <=> UDP + G00020 (R05987, EC 2.4.1.145). Catalysed by alpha-1,3-mannosylglycoprotein beta-1,4-N-acetylglucosaminyltransferase A/B: Mgat4a (107271260).
5. (GlcNAc)5 (Man)3 (Asn)1 <=> (GlcNAc)6 (Man)3 (Asn)1. Reaction R05991. No gene is listed for this step.
6. (GlcNAc)6 (Man)3 (Asn)1 <=> (GlcNAc)7 (Man)3 (Asn)1. Reaction R05992. No gene is listed for this step.
7. From the product of step 2: (GlcNAc)4 (Man)3 (Asn)1 <=> Core fucose. GDP-L-fucose + G00015 <=> GDP + Core fucose (R05988, EC 2.4.1.68). Catalysed by glycoprotein 6-alpha-L-fucosyltransferase: FucT6 (107264264).
8. Core fucose <=> (Gal)2 (GlcNAc)4 (LFuc)1 (Man)3 (Asn)1. Reaction R05989. No gene is listed for this step.
9. (Gal)2 (GlcNAc)4 (LFuc)1 (Man)3 (Asn)1 <=> DS 3. Reaction R05990. No gene is listed for this step.

## Pyrimidine deoxyribonucleotide biosynthesis, UDP => dTTP (module M00938, partly present)
1. UDP <=> dUDP. Reaction R02018 (107269412, RnrL, RnrS), as in step 7 of module M00053.
2. dUDP <=> dUTP. Reaction R02331 (107267101, awd, nmdyn-D7, 107265510), as in step 8 of module M00053.
3. dUTP <=> dUMP. Reaction R02100. No gene is listed for this step.
4. dUMP <=> dTMP. dUMP + 5,10-Methylenetetrahydrofolate <=> Dihydrofolate + dTMP (R02101, EC 2.1.1.45). Catalysed by thymidylate synthase: Ts (107268079).
5. dTMP <=> dTDP. ATP + dTMP <=> ADP + dTDP (R02094, EC 2.7.4.9). Catalysed by dTMP kinase: 107266208.
6. dTDP <=> dTTP. ATP + dTDP <=> ADP + dTTP (R02093, EC 2.7.4.6). Catalysed by nucleoside-diphosphate kinase: 107267101, awd, nmdyn-D7; adenylate/nucleoside-diphosphate kinase: 107265510.

## Catecholamine biosynthesis, tyrosine => dopamine => noradrenaline => adrenaline (module M00042, partly present)
1. L-Tyrosine <=> 3,4-Dihydroxy-L-phenylalanine. L-Tyrosine + Oxygen <=> 3,4-Dihydroxy-L-phenylalanine + H2O (R00731, EC 1.14.18.1). Catalysed by tyrosinase: PPO (107266928). Alternatively: Tetrahydrobiopterin + L-Tyrosine + Oxygen <=> 3,4-Dihydroxy-L-phenylalanine + Dihydrobiopterin + H2O (R01815, EC 1.14.16.2). Catalysed by tyrosine 3-monooxygenase: ple (107269432).
2. 3,4-Dihydroxy-L-phenylalanine <=> Dopamine. 3,4-Dihydroxy-L-phenylalanine <=> Dopamine + CO2 (R02080, EC 4.1.1.28). Catalysed by aromatic-L-amino-acid/L-tryptophan decarboxylase: 107266547, 107271210, Ddc (107271211), 107271213.
3. Dopamine <=> L-Noradrenaline. Dopamine + 2 Ascorbate + Oxygen <=> L-Noradrenaline + 2 Monodehydroascorbate + H2O (R02535, EC 1.14.17.1). Catalysed by dopamine beta-monooxygenase: Tbh (107268727).
4. L-Noradrenaline <=> L-Adrenaline. Reaction R02533. No gene is listed for this step.

## Keratan sulfate degradation (module M00079, partly present)
1. Keratan sulfate <=> (Gal)2 (GlcNAc)2 (S)3. Reaction R07805. No gene is listed for this step.
2. (Gal)2 (GlcNAc)2 (S)3 <=> (Gal)2 (GlcNAc)2 (S)2. Reaction R07806. No gene is listed for this step.
3. (Gal)2 (GlcNAc)2 (S)2 <=> (Gal)1 (GlcNAc)2 (S)2. G01977 + H2O <=> G13073 + D-Galactose (R07807, EC 3.2.1.23). Catalysed by beta-galactosidase: 107270918.
4. (Gal)1 (GlcNAc)2 (S)2 <=> (Gal)1 (GlcNAc)2 (S)1. G13073 + H2O <=> G13074 + Sulfate (R07808, EC 3.1.6.14). Catalysed by N-acetylglucosamine-6-sulfatase: 107264804.
5. (Gal)1 (GlcNAc)2 (S)1 <=> (Gal)1 (GlcNAc)1 (S)1. G13074 + H2O <=> G01391 + N-Acetyl-D-glucosamine (R07809, EC 3.2.1.52). Catalysed by hexosaminidase: 107267030, Hexo1 (107267177), 107267827.
  Alternative to steps 4-5: (Gal)1 (GlcNAc)2 (S)2 <=> (Gal)1 (GlcNAc)1 (S)1. G13073 + H2O <=> G01391 + N-Acetyl-D-glucosamine 6-sulfate (R07810, EC 3.2.1.52). Catalysed by hexosaminidase: 107267030, Hexo1, 107267827.

## Lipoic acid biosynthesis, plants and bacteria, octanoyl-ACP => dihydrolipoyl-E2/H (module M00881, partly present)
1. Octanoyl-[acp] <=> [Lipoyl-carrier protein E2]-N6-octanoyl-L-lysine. Octanoyl-[acp] + Lipoyl-carrier protein E2 <=> [Lipoyl-carrier protein E2]-N6-octanoyl-L-lysine + Acyl-carrier protein (R12427, EC 2.3.1.181). Catalysed by lipoyltransferase 1: Lipt1.
2. [Lipoyl-carrier protein E2]-N6-octanoyl-L-lysine <=> Enzyme N6-(dihydrolipoyl)lysine. [Lipoyl-carrier protein E2]-N6-octanoyl-L-lysine + [Fe-S] cluster scaffold protein carrying a [4Fe-4S]2+ cluster + 2 S-Adenosyl-L-methionine + 2 Reduced [2Fe-2S] ferredoxin + 8 H+ <=> Enzyme N6-(dihydrolipoyl)lysine + [Fe-S] cluster scaffold protein + 2 Hydrogen sulfide + 4 Fe2+ + 2 L-Methionine + 2 5'-Deoxyadenosine + 2 Oxidized [2Fe-2S] ferredoxin (R12423, EC 2.8.1.8). Catalysed by lipoyl synthase: Las.
3. From the substrate of step 1: Octanoyl-[acp] <=> [Glycine cleavage system H]-N6-octanoyl-L-lysine. Reaction R12428 (Lipt2), as in step 1 of module M00883.
4. [Glycine cleavage system H]-N6-octanoyl-L-lysine <=> Dihydrolipoylprotein. Reaction R12424 (Las), as in step 2 of module M00883.

## Guanine ribonucleotide degradation, GMP => Urate (module M00959, partly present)
1. GMP <=> Guanosine. GMP + H2O <=> Guanosine + Orthophosphate (R01227, EC 3.1.3.5). Catalysed by 5'-nucleotidase: Nt5b; 5'-nucleotidase: 107267934, 107267942.
2. Guanosine <=> Guanine. Guanosine + Orthophosphate <=> Guanine + alpha-D-Ribose 1-phosphate (R02147, EC 2.4.2.1). Catalysed by purine-nucleoside phosphorylase: 107264205.
3. Guanine <=> Xanthine. Reaction R01676. No gene is listed for this step.
4. Xanthine <=> Urate. Reaction R02103 (107269143, ry), as in step 7 of module M00958. Alternatively: Reaction R02107 (107269143, ry), as in step 7 of module M00958.

## Inositol phosphate metabolism, Ins(1,3,4,5)P4 => Ins(1,3,4)P3 => myo-inositol (module M00131, partly present)
1. 1D-myo-Inositol 1,3,4,5-tetrakisphosphate <=> 1D-myo-Inositol 1,3,4-trisphosphate. 1D-myo-Inositol 1,3,4,5-tetrakisphosphate + H2O <=> 1D-myo-Inositol 1,3,4-trisphosphate + Orthophosphate (R03430, EC 3.1.3.56). Catalysed by inositol polyphosphate 5-phosphatase INPP5J/K: 107268759.
2. 1D-myo-Inositol 1,3,4-trisphosphate <=> D-myo-Inositol 3,4-bisphosphate. 1D-myo-Inositol 1,3,4-trisphosphate + H2O <=> D-myo-Inositol 3,4-bisphosphate + Orthophosphate (R03427, EC 3.1.3.57). Catalysed by inositol polyphosphate 1-phosphatase: Ipp (107264550).
3. D-myo-Inositol 3,4-bisphosphate <=> 1D-myo-Inositol 3-phosphate. Reaction R04372. No gene is listed for this step.
4. 1D-myo-Inositol 3-phosphate <=> myo-Inositol. 1D-myo-Inositol 3-phosphate + H2O <=> myo-Inositol + Orthophosphate (R01187, EC 3.1.3.25). Catalysed by myo-inositol-1(or 4)-monophosphatase: 107271829, 107271831, 107271832, 107271833, 107273409.

## Dermatan sulfate degradation (module M00076, partly present)
1. Dermatan sulfate <=> (GalNAc)2 (GlcA)1 (LIdoA)1 (S)3. Reaction R07820. No gene is listed for this step.
2. (GalNAc)2 (GlcA)1 (LIdoA)1 (S)3 <=> (GalNAc)2 (GlcA)1 (LIdoA)1 (S)2. G13041 + H2O <=> G13042 + Sulfate (R07821, EC 3.1.6.13). Catalysed by iduronate 2-sulfatase: Ids.
3. (GalNAc)2 (GlcA)1 (LIdoA)1 (S)2 <=> (GalNAc)2 (GlcA)1 (S)2. Reaction R07822. No gene is listed for this step.
4. (GalNAc)2 (GlcA)1 (S)2 <=> (GalNAc)2 (GlcA)1 (S)1. G12336 + H2O <=> G13043 + Sulfate (R07823, EC 3.1.6.12). Catalysed by arylsulfatase B: 107266741, 107270268, 107274117, 107274127.
5. (GalNAc)2 (GlcA)1 (S)1 <=> DWA-2. G13043 + H2O <=> DWA-2 + N-Acetylgalactosamine (R07824, EC 3.2.1.35). Catalysed by hyaluronoglucosaminidase: 107267958.

## Glycogen biosynthesis, glucose-1P => glycogen/starch (module M00854, partly present)
1. D-Glucose 1-phosphate <=> UDP-glucose. Reaction R00289 (UGP), as in step 3 of module M00549.
2. UDP-glucose <=> Amylose. UDP-glucose + Amylose <=> UDP + Amylose (R00292, EC 2.4.1.11). Catalysed by glycogen synthase: GlyS (107271284).
3. From the substrate of step 1: D-Glucose 1-phosphate <=> ADP-glucose. Reaction R00948. No gene is listed for this step.
4. ADP-glucose <=> Amylose. Reaction R02421. No gene is listed for this step.
5. Amylose <=> Starch (R02110, EC 2.4.1.18). Catalysed by 1,4-alpha-glucan branching enzyme: AGBE (107271151).

## C19-Steroid hormone biosynthesis, pregnenolone => testosterone => dihydrotestosterone (module M00976, partly present)
1. Pregnenolone <=> 17alpha-Hydroxypregnenolone. Reaction R03783. No gene is listed for this step.
2. 17alpha-Hydroxypregnenolone <=> Dehydroepiandrosterone. Reaction R08517. No gene is listed for this step.
3. Dehydroepiandrosterone <=> Androstenedione. Dehydroepiandrosterone + NAD+ <=> Androstenedione + NADH + H+ (R01837, EC 1.1.1.145, 5.3.3.1). Catalysed by 3beta-hydroxy-Delta5-steroid dehydrogenase / steroid Delta-isomerase: 107268819.
4. Androstenedione <=> Testosterone. Testosterone + NAD+ <=> Androstenedione + NADH + H+ (R01836, EC 1.1.1.239). Catalysed by 17beta-estradiol 17-dehydrogenase / 3alpha(17beta)-hydroxysteroid dehydrogenase (NAD+) / 3-oxoacyl-[acyl-carrier protein] reductase alpha subunit: 107270966.
5. Testosterone <=> Dihydrotestosterone. Dihydrotestosterone + NADP+ <=> Testosterone + NADPH + H+ (R02497, EC 1.3.1.22). Catalysed by 3-oxo-5-alpha-steroid 4-dehydrogenase 3 / polyprenol reductase: 107268154.

## Melatonin biosynthesis, animals, tryptophan => serotonin => melatonin (module M00037, partly present)
1. L-Tryptophan <=> 5-Hydroxy-L-tryptophan. Tetrahydrobiopterin + L-Tryptophan + Oxygen <=> 5-Hydroxy-L-tryptophan + Dihydrobiopterin + H2O (R01814, EC 1.14.16.4). Catalysed by tryptophan 5-monooxygenase: Trhn (107267966).
2. 5-Hydroxy-L-tryptophan <=> Serotonin. 5-Hydroxy-L-tryptophan <=> Serotonin + CO2 (R02701, EC 4.1.1.28). Catalysed by aromatic-L-amino-acid/L-tryptophan decarboxylase: 107266547, 107271210, Ddc, 107271213.
3. Serotonin <=> N-Acetylserotonin. Reaction R02911. No gene is listed for this step.
4. N-Acetylserotonin <=> Melatonin. Reaction R03130. No gene is listed for this step.

## Phosphatidylethanolamine (PE) biosynthesis, PA => PS => PE (module M00093, partly present)
1. Phosphatidate <=> CDP-diacylglycerol. CTP + Phosphatidate <=> Diphosphate + CDP-diacylglycerol (R01799, EC 2.7.7.41). Catalysed by phosphatidate cytidylyltransferase: Cds (107266086).
2. CDP-diacylglycerol <=> Phosphatidylserine. Reaction R01800. No gene is listed for this step.
3. Phosphatidylserine <=> Phosphatidylethanolamine. Phosphatidylserine <=> Phosphatidylethanolamine + CO2 (R02055, EC 4.1.1.65). Catalysed by phosphatidylserine decarboxylase: Pisd (107264718).

## Further reactions
  (25R)-3alpha,7alpha,12alpha-Trihydroxy-5beta-cholestan-26-oyl-CoA <=> (25S)-3alpha,7alpha,12alpha-Trihydroxy-5beta-cholestan-26-oyl-CoA (R08734, EC 5.1.99.4). Catalysed by alpha-methylacyl-CoA racemase: Amacr (107272524).
  (25R)-3alpha,7alpha-Dihydroxy-5beta-cholestanoyl-CoA <=> (25S)-3alpha,7alpha-Dihydroxy-5beta-cholestanoyl-CoA (R08739, EC 5.1.99.4). Catalysed by alpha-methylacyl-CoA racemase: Amacr.
  24-Ethylidenelophenol <=> 4alpha-Carboxy-stigmasta-7,24(24(1))-dien-3beta-ol. 24-Ethylidenelophenol + 6 Ferrocytochrome b5 + 3 Oxygen + 6 H+ <=> 4alpha-Carboxy-stigmasta-7,24(24(1))-dien-3beta-ol + 6 Ferricytochrome b5 + 4 H2O (R12379, EC 1.14.18.11). Catalysed by plant 4alpha-monomethylsterol monooxygenase: 107273060.
  Isofucosterol <=> beta-Sitosterol. Isofucosterol + NADPH + H+ <=> beta-Sitosterol + NADP+ (R07488, EC 1.3.1.-). Catalysed by Delta24-sterol reductase: 107273594.
  24-Methylenelophenol <=> 3beta-Hydroxyergosta-7,24(24(1))-dien-4alpha-carboxylate. 24-Methylenelophenol + 6 Ferrocytochrome b5 + 3 Oxygen + 6 H+ <=> 3beta-Hydroxyergosta-7,24(24(1))-dien-4alpha-carboxylate + 6 Ferricytochrome b5 + 4 H2O (R12378, EC 1.14.18.11). Catalysed by plant 4alpha-monomethylsterol monooxygenase: 107273060.
  24-Methylenecholesterol <=> Campesterol. 24-Methylenecholesterol + NADPH + H+ <=> Campesterol + NADP+ (R07493, EC 1.3.1.-). Catalysed by Delta24-sterol reductase: 107273594.
  (3S)-Citramalyl-CoA <=> Acetyl-CoA + Pyruvate (R00237, EC 4.1.3.25). Catalysed by (S)-citramalyl-CoA lyase: 107265379.
  4,4-Dimethyl-5alpha-cholesta-8,14,24-trien-3beta-ol <=> 14-Demethyllanosterol. 14-Demethyllanosterol + NADP+ <=> 4,4-Dimethyl-5alpha-cholesta-8,14,24-trien-3beta-ol + NADPH + H+ (R05639, EC 1.3.1.70). Catalysed by Delta14-sterol reductase (lamin-B receptor): LBR (107275143).
  Zymosterol <=> 5alpha-Cholest-8-en-3beta-ol. Zymosterol + NADPH + H+ <=> 5alpha-Cholest-8-en-3beta-ol + NADP+ (R07498, EC 1.3.1.72). Catalysed by Delta24-sterol reductase: 107273594.
  OPC8-CoA <=> trans-2-Enoyl-OPC8-CoA. OPC8-CoA + FAD <=> trans-2-Enoyl-OPC8-CoA + FADH2 (R07888, EC 1.3.3.6). Catalysed by acyl-CoA oxidase: ACOX1, Acox3, 107271554.
